Pathway: Lipoic acid metabolism - Zymomonas mobilis subsp. mobilis NRRL B-12526
KEGG pathway zmr00785
Organism: Zymomonas mobilis subsp. mobilis NRRL B-12526 (Prokaryotes > Bacteria > Alphaproteobacteria > Zymomonas)
The steps and any description are KEGG's general ones. This genome's genes are matched to them by orthology.
Class: Metabolism > Metabolism of cofactors and vitamins

[Pyruvate oxidation, pyruvate => acetyl-CoA (module M00307, complete in this genome)]
1) Pyruvate + Thiamin diphosphate => 2-(alpha-Hydroxyethyl)thiamine diphosphate. Pyruvate + Thiamin diphosphate <=> 2-(alpha-Hydroxyethyl)thiamine diphosphate + CO2 (R00014, EC 1.2.4.1). Catalysed by pyruvate dehydrogenase E1 component subunit alpha: acoA (A254_01551); pyruvate dehydrogenase E1 component subunit beta: bfmBAB (A254_01552).
2) 2-(alpha-Hydroxyethyl)thiamine diphosphate + Enzyme N6-(lipoyl)lysine <=> [Dihydrolipoyllysine-residue acetyltransferase] S-acetyldihydrolipoyllysine + Thiamin diphosphate (R03270, EC 1.2.4.1). Catalysed by pyruvate dehydrogenase E1 component subunit alpha: acoA; pyruvate dehydrogenase E1 component subunit beta: bfmBAB.
3) [Dihydrolipoyllysine-residue acetyltransferase] S-acetyldihydrolipoyllysine => Acetyl-CoA + Enzyme N6-(dihydrolipoyl)lysine. Acetyl-CoA + Enzyme N6-(dihydrolipoyl)lysine <=> CoA + [Dihydrolipoyllysine-residue acetyltransferase] S-acetyldihydrolipoyllysine (R02569, EC 2.3.1.12). Catalysed by pyruvate dehydrogenase E2 component (dihydrolipoyllysine-residue acetyltransferase): pdhC (A254_00763).
  Alternative to steps 1-3: Pyruvate => Acetyl-CoA. Pyruvate + CoA + NAD+ <=> Acetyl-CoA + CO2 + NADH + H+ (R00209, EC 1.2.1.104). Catalysed by pyruvate dehydrogenase E1 component subunit alpha: acoA; pyruvate dehydrogenase E1 component subunit beta: bfmBAB; dihydrolipoyl dehydrogenase: lpd (A254_00761); pyruvate dehydrogenase E2 component (dihydrolipoyllysine-residue acetyltransferase): pdhC.
4) Enzyme N6-(dihydrolipoyl)lysine <=> Enzyme N6-(lipoyl)lysine. Enzyme N6-(dihydrolipoyl)lysine + NAD+ <=> Enzyme N6-(lipoyl)lysine + NADH + H+ (R07618, EC 1.8.1.4). Catalysed by dihydrolipoyl dehydrogenase: lpd.

[Lipoic acid biosynthesis, plants and bacteria, octanoyl-ACP => dihydrolipoyl-E2/H (module M00881, complete in this genome)]
1) Octanoyl-[acp] => [Lipoyl-carrier protein E2]-N6-octanoyl-L-lysine. Octanoyl-[acp] + Lipoyl-carrier protein E2 <=> [Lipoyl-carrier protein E2]-N6-octanoyl-L-lysine + Acyl-carrier protein (R12427, EC 2.3.1.181). Catalysed by lipoyl(octanoyl) transferase: lipB (A254_00048).
2) [Lipoyl-carrier protein E2]-N6-octanoyl-L-lysine => Enzyme N6-(dihydrolipoyl)lysine. [Lipoyl-carrier protein E2]-N6-octanoyl-L-lysine + [Fe-S] cluster scaffold protein carrying a [4Fe-4S]2+ cluster + 2 S-Adenosyl-L-methionine + 2 Reduced [2Fe-2S] ferredoxin + 8 H+ <=> Enzyme N6-(dihydrolipoyl)lysine + [Fe-S] cluster scaffold protein + 2 Hydrogen sulfide + 4 Fe2+ + 2 L-Methionine + 2 5'-Deoxyadenosine + 2 Oxidized [2Fe-2S] ferredoxin (R12423, EC 2.8.1.8). Catalysed by lipoyl synthase: lipA (A254_00199).
3) From the substrate of step 1: Octanoyl-[acp] => [Glycine cleavage system H]-N6-octanoyl-L-lysine. Octanoyl-[acp] + Glycine cleavage system H <=> [Glycine cleavage system H]-N6-octanoyl-L-lysine + Acyl-carrier protein (R12428, EC 2.3.1.181). Catalysed by lipoyl(octanoyl) transferase: lipB.
4) [Glycine cleavage system H]-N6-octanoyl-L-lysine => Dihydrolipoylprotein. [Glycine cleavage system H]-N6-octanoyl-L-lysine + [Fe-S] cluster scaffold protein carrying a [4Fe-4S]2+ cluster + 2 S-Adenosyl-L-methionine + 2 Reduced [2Fe-2S] ferredoxin + 8 H+ <=> Dihydrolipoylprotein + [Fe-S] cluster scaffold protein + 2 Hydrogen sulfide + 4 Fe2+ + 2 L-Methionine + 2 5'-Deoxyadenosine + 2 Oxidized [2Fe-2S] ferredoxin (R12424, EC 2.8.1.8). Catalysed by lipoyl synthase: lipA.

[Further reactions]
  Dihydrolipoylprotein <=> Lipoylprotein. Dihydrolipoylprotein + NAD+ <=> Lipoylprotein + NADH + H+ (R03815, EC 1.8.1.4). Catalysed by dihydrolipoyl dehydrogenase: lpd.

[Modules complete in this genome]
  Pyruvate oxidation, pyruvate => acetyl-CoA (M00307)
  Lipoic acid biosynthesis, plants and bacteria, octanoyl-ACP => dihydrolipoyl-E2/H (M00881)
